Cardiolipin Biosynthesis CL(20:2(11Z,14Z)/16:1(9Z)/20:5(5Z,8Z,11Z,14Z,17Z)/22:6(4Z,7Z,10Z,13Z,16Z,19Z)) (PW237901)

Organism: Homo sapiens
Category: Metabolic

Summary
Cardiolipin (CL) is an important component of the inner mitochondrial membrane where it constitutes about 20% of the total lipid composition. It is essential for the optimal function of numerous enzymes that are involved in mitochondrial energy metabolism (Wikipedia). Cardiolipin biosynthesis occurs mainly in the mitochondria, but there also exists an alternative synthesis route for CDP-diacylglycerol that takes place in the endoplasmic reticulum. This second route may supplement this pathway. All membrane-localized enzymes are coloured dark green in the image. First, dihydroxyacetone phosphate (or glycerone phosphate) from glycolysis is used by the cytosolic enzyme glycerol-3-phosphate dehydrogenase [NAD(+)] to synthesize sn-glycerol 3-phosphate. Second, the mitochondrial outer membrane enzyme glycerol-3-phosphate acyltransferase esterifies an acyl-group to the sn-1 position of sn-glycerol 3-phosphate to form 1-acyl-sn-glycerol 3-phosphate (lysophosphatidic acid or LPA). Third, the enzyme 1-acyl-sn-glycerol-3-phosphate acyltransferase converts LPA into phosphatidic acid (PA or 1,2-diacyl-sn-glycerol 3-phosphate) by esterifying an acyl-group to the sn-2 position of the glycerol backbone. PA is then transferred to the inner mitochondrial membrane to continue cardiolipin synthesis. Fourth, magnesium-dependent phosphatidate cytidylyltransferase catalyzes the conversion of PA into CDP-diacylglycerol. Fifth, CDP-diacylglycerol--glycerol-3-phosphate 3-phosphatidyltransferase synthesizes phosphatidylglycerophosphate (PGP). Sixth, phosphatidylglycerophosphatase and protein-tyrosine phosphatase dephosphorylates PGP to form phosphatidylglycerol (PG). Last, cardiolipin synthase catalyzes the synthesis of cardiolipin by transferring a phosphatidyl group from a second CDP-diacylglycerol to PG. It requires a divalent metal cation cofactor.

Reactions among these elements
1. Dihydroxyacetone phosphate + NADH => Glycerol 3-phosphate + NAD; catalysed by Glycerol-3-phosphate dehydrogenase [NAD(+)], cytoplasmic (GPD1)
2. Eicosadienoyl-CoA + Glycerol 3-phosphate => Coenzyme A + LysoPA(20:2(11Z,14Z)/0:0); catalysed by Glycerol-3-phosphate acyltransferase (GPAM)

Proteins
Glycerol-3-phosphate dehydrogenase [NAD(+)], cytoplasmic (GPD1, P21695); 1-Acyl-sn-glycerol-3-phosphate acyltransferase epsilon (AGPAT5, Q9NUQ2); Phosphatidate cytidylyltransferase 2 (CDS2, O95674); CDP-diacylglycerol--glycerol-3-phosphate 3-phosphatidyltransferase, mitochondrial (PGS1, Q32NB8); Phosphatidylglycerophosphatase and protein-tyrosine phosphatase 1 (PTPMT1, Q8WUK0); Cardiolipin synthase (CRLS1, Q9UJA2); Glycerol-3-phosphate acyltransferase

Genes in the diagram
GPAM

Metabolites
Coenzyme A; Cytidine monophosphate; Cytidine triphosphate; Dihydroxyacetone phosphate; Eicosadienoyl-CoA; Glycerol 3-phosphate; Hydrogen Ion; LysoPA(20:2(11Z,14Z)/0:0); NAD; NADH; PA(20:2(11Z,14Z)/16:1(9Z)); Palmitoleyl-CoA; PG(16:0/16:0); Phosphate; Pyrophosphate; Water

References
PMID 16678169, PMID 21173190, PMID 22409430, PMID 16460752